One subsystem of EMBL GEMs Bacillus atrophaeus SRCM101359, a genome-scale metabolic model of Bacillus atrophaeus SRCM101359: 13 reactions and 8 genes.
The model file names no subsystems; reactions are grouped by the subsystem or pathway that their identifiers have in BiGG, VMH, KEGG or MetaCyc, so a group may be only a fragment of its pathway.

- H2O + 3'-AMP -> Adenosine + Phosphate in the cytosol. 3  nucleotidase  3  AMP (EC 3.1.3.6), encoded by WP_088116732.1.
- H2O + 3'-UMP -> Phosphate + Uridine in the cytosol. 3  nucleotidase  3  UMP (EC 3.1.3.6), encoded by WP_088116732.1.
- H2O + 3'-cmp -> Cytidine + Phosphate in the cytosol. 3  nucleotidase  3  cMP (EC 3.1.3.6), encoded by WP_088116732.1.
- H2O + 3'-GMP -> Guanosine + Phosphate in the cytosol. 3  nucleotidase  guanosine 3  phosphate (EC 3.1.3.6), encoded by WP_088116732.1.
- ATP + Deoxycytidine -> ADP + DCMP + H+ in the cytosol. Deoxycytidine kinase (EC 2.7.1.145, 2.7.1.213, 2.7.1.74), encoded by dck.
- ATP + Deoxyinosine -> ADP + DIMP in the cytosol. Deoxyinosine kinase, encoded by WP_088116333.1.
- GTP + Nicotinamide adenine dinucleotide -> GDP + H+ + Nicotinamide adenine dinucleotide phosphate in the cytosol. NAD kinase  GTP (EC 2.7.1.23), encoded by AAHT65_RS13110.
- DATP + Nicotinamide adenine dinucleotide -> DADP + H+ + Nicotinamide adenine dinucleotide phosphate in the cytosol. NAD kinase  dATP (EC 2.7.1.23), encoded by AAHT65_RS13110.
- DGTP + Nicotinamide adenine dinucleotide -> DGDP + H+ + Nicotinamide adenine dinucleotide phosphate in the cytosol. NAD kinase  dGTP (EC 2.7.1.23), encoded by AAHT65_RS13110.
- DCTP + Nicotinamide adenine dinucleotide -> DCDP + H+ + Nicotinamide adenine dinucleotide phosphate in the cytosol. NAD kinase  dCTP (EC 2.7.1.23), encoded by AAHT65_RS13110.
- DTTP + Nicotinamide adenine dinucleotide -> DTDP + H+ + Nicotinamide adenine dinucleotide phosphate in the cytosol. NAD kinase  dTTP (EC 2.7.1.23), encoded by AAHT65_RS13110.
- ATP + N2-Formyl-N1-(5-phospho-D-ribosyl)glycinamide + L-Glutamine + H2O -> ADP + 2-(Formamido)-N1-(5-phospho-D-ribosyl)acetamidine + L-Glutamate + 2 H+ + Phosphate in the cytosol. Phosphoribosylformylglycinamidine synthase (EC 6.3.5.3), encoded by purS and WP_061573245.1 and purL.
- ATP + 2-(Formamido)-N1-(5-phospho-D-ribosyl)acetamidine -> ADP + 5-amino-1-(5-phospho-D-ribosyl)imidazole + H+ + Phosphate in the cytosol. Phosphoribosylaminoimidazole synthetase (EC 6.3.3.1), encoded by purM.

Genes: WP_088116732.1, dck, WP_088116333.1, AAHT65_RS13110, purM, purS, WP_061573245.1, purL

Subsystem: Nucleotides and nucleic acids